One subsystem of Generated by homology with MetaCyc database (JunGeng/Microbiota-D3), a genome-scale metabolic model of Ruminococcus champanellensis 18P13 = JCM 17042: 3 reactions and 3 genes.

reaction | equation | compartment | EC | gene rule | PMID
enolase;phosphoglycerate enolase;phosphopyruvate hydratase | 2-phospho-D-glycerate <=> phosphoenolpyruvate + H2O | system | 4.2.1.11 | eno [WP_015558525.1] | -
pyruvate kinase | ADP + phosphoenolpyruvate + H+ => ATP + pyruvate | system | 2.7.1.40 | pyk [WP_015559112.1] | -
pyruvate synthase;pyruvate:ferredoxin oxidoreductase;pyruvate ferredoxin oxidoreductase;pyruvate-ferredoxin oxidoreductase | CoA + 2 Oxidized-ferredoxins + pyruvate <=> acetyl-CoA + CO2 + H+ + 2 Reduced-ferredoxins | system | 1.2.7.1 | nifJ [WP_015559125.1] | -

Subsystem: Entner-Doudoroff pathway II (non-phosphorylative)